BiGGr 562_46712: Pyruvate metabolism
Organism: Escherichia coli (genome 562.46712)
9 reactions and 34 genes.
The model file names no subsystems; reactions are grouped by the subsystem or pathway that their identifiers have in BiGG, VMH, KEGG or MetaCyc, so a group may be only a fragment of its pathway.

1. acetate kinase (ACKr), EC 2.7.2.1, 2.7.2.15
   acetate + ATP(4-) <=> acetyl phosphate(2-) + ADP(3-)  (cytosol)
   Genes: HACGFLCL_01614 or HACGFLCL_02313 or HACGFLCL_00702

2. phosphotransacetylase (PTAr), EC 2.3.1.8
   acetyl-CoA(4-) + phosphate <=> acetyl phosphate(2-) + coenzyme A(4-)  (cytosol)
   Genes: HACGFLCL_01613 or HACGFLCL_01390

3. acetaldehyde dehydrogenase (acetylating) (ACALD), EC 1.2.1.10
   acetaldehyde + coenzyme A(4-) + NAD(1-) <=> acetyl-CoA(4-) + hydron + NADH(2-)  (cytosol)
   Genes: HACGFLCL_04388 or HACGFLCL_03132

4. alcohol dehydrogenase (ethanol) (ALCD2x), EC 1.1.1.1, 1.1.1.71
   ethanol + NAD(1-) <=> acetaldehyde + hydron + NADH(2-)  (cytosol)
   Genes: HACGFLCL_03132 or HACGFLCL_02863

5. oxaloacetate decarboxylase (OAADC), EC 1.1.1.38, 1.1.1.40, 4.1.1.3
   hydron + oxaloacetate(2-) => CO2 + pyruvate  (cytosol)
   Genes: HACGFLCL_02312

6. pyruvate formate lyase (PFL), EC 2.3.1.54
   coenzyme A(4-) + pyruvate => acetyl-CoA(4-) + formate  (cytosol)
   Genes: (HACGFLCL_03792 and HACGFLCL_03791) or (HACGFLCL_03792 and HACGFLCL_00703) or (HACGFLCL_05289 and HACGFLCL_05288) or (HACGFLCL_03792 and HACGFLCL_03791 and HACGFLCL_01258)

7. Formate-hydrogen lyase (FHL)
   formate + hydron => CO2 + dihydrogen  (cytosol)
   Genes: (HACGFLCL_05133 and HACGFLCL_01357 and HACGFLCL_01359 and HACGFLCL_01361 and HACGFLCL_01364 and HACGFLCL_01363 and HACGFLCL_01360 and HACGFLCL_01356 and HACGFLCL_01358 and HACGFLCL_01362 and HACGFLCL_01365) or (HACGFLCL_05133 and HACGFLCL_01116 and HACGFLCL_01115 and HACGFLCL_01114 and HACGFLCL_01118 and HACGFLCL_01117 and HACGFLCL_01119) Closed in the default model.

8. D-lactate dehydrogenase (LDH_D), EC 1.1.1.28
   (R)-lactate + NAD(1-) <=> hydron + NADH(2-) + pyruvate  (cytosol)
   Genes: HACGFLCL_02948

9. acetyl-CoA synthetase (ACS), EC 6.2.1.1
   acetate + ATP(4-) + coenzyme A(4-) => acetyl-CoA(4-) + adenosine 5'-monophosphate(2-) + diphosphate(3-)  (cytosol)
   Genes: HACGFLCL_05144